Ubiquinone and other terpenoid-quinone biosynthesis in Klebsiella sp 4 1 44FAA
Subsystem of AGORA2 Klebsiella sp 4 1 44FAA, a genome-scale metabolic model of Klebsiella sp 4 1 44FAA, version 2.01. It holds 22 reactions and 16 genes.
Reactions are grouped by the subsystem they have in other AGORA2 strains.

- 2-Octaprenyl-3-methyl-6-methoxy-1,4-benzoquinone + NADPH + O2 → H2O + NADP+ + 2-Octaprenyl-3-methyl-5-hydroxy-6-methoxy-1,4-benzoquinone in the cytoplasm. oxidoreductase (EC 1.14.13.-), encoded by HMPREF1024_RS17915. MetaNetX MNXR60025.
- S-Adenosyl-L-methionine + 2-Octaprenyl-3-methyl-5-hydroxy-6-methoxy-1,4-benzoquinone ⇌ S-Adenosyl-L-homocysteine + Ubiquinone-8 in the cytoplasm. 3-demethylubiquinone-9 3-o-methyltransferase (EC 2.1.1.64), encoded by HMPREF1024_RS24890. MetaNetX MNXR85363.
- chorismate → 4-hydroxybenzoate + Pyruvate in the cytoplasm. Chorismate pyruvate lyase (EC 4.1.3.40), encoded by HMPREF1024_RS05425. MetaNetX MNXR1161.
- 4-hydroxybenzoate + all-trans-Octaprenyl diphosphate → 3-Octaprenyl-4-hydroxybenzoate + Diphosphate in the cytoplasm. Hydroxybenzoate octaprenyltransferase (EC 2.5.1.39), encoded by HMPREF1024_RS05430. MetaNetX MNXR55621.
- 3-Octaprenyl-4-hydroxybenzoate + H+ → 2-Octaprenylphenol + CO2 in the cytoplasm. Octaprenyl-hydroxybenzoate decarboxylase (EC 4.1.1.-), encoded by HMPREF1024_RS02230 or HMPREF1024_RS14640 or HMPREF1024_RS25185. MetaNetX MNXR3978.
- 2-Octaprenylphenol + H+ + NADPH + O2 → 2-Octaprenyl-6-hydroxyphenol + H2O + NADP+ in the cytoplasm. R04987 (EC 1.14.13.-), encoded by HMPREF1024_RS02265. MetaNetX MNXR15867.
- 2-Octaprenyl-6-hydroxyphenol + S-Adenosyl-L-methionine → 2-Octaprenyl-6-methoxyphenol + S-Adenosyl-L-homocysteine + H+ in the cytoplasm. 2-octaprenyl-6-hydroxyphenol methylase (EC 2.1.1.222, 2.1.1.64), encoded by HMPREF1024_RS24890. MetaNetX MNXR3953.
- 2-Octaprenyl-6-methoxyphenol + O2 → 2-Octaprenyl-6-methoxy-1,4-benzoquinone + H2O in the cytoplasm. 2-octaprenyl-6-methoxyphenol hydroxylase (EC 1.14.13.-), encoded by HMPREF1024_RS13440. MetaNetX MNXR80794.
- 2-Octaprenyl-6-methoxyphenol + 2 ATP + 3 H2O + NAD+ → 2-Octaprenyl-6-methoxy-1,4-benzoquinol + 2 ADP + 3 H+ + NADH + 2 phosphate in the cytoplasm. 2-octaprenyl-6-methoxyphenol hydroxylase (anaerobic) (EC 1.14.13.-), no gene assigned.
- 2-Octaprenyl-6-methoxy-1,4-benzoquinol + S-Adenosyl-L-methionine → 2-Octaprenyl-3-methyl-6-methoxy- 1,4-benzoquinol + S-Adenosyl-L-homocysteine + H+ in the cytoplasm. 2-Octaprenyl-6-methoxy-benzoquinol methylase (EC 2.1.1.201), no gene assigned. MetaNetX MNXR69584.
- 2-Octaprenyl-3-methyl-6-methoxy- 1,4-benzoquinol + 2 ATP + 3 H2O + NAD+ → 2-Octaprenyl-3-methyl-5-hydroxy-6-methoxy-1,4-benzoquinol + 2 ADP + 3 H+ + NADH + 2 phosphate in the cytoplasm. 2-Octaprenyl-3-methyl-6-methoxy-1,4-benzoquinol hydroxylase (anaerobic) (EC 1.14.13.-), no gene assigned. MetaNetX MNXR69587.
- 2-Octaprenyl-3-methyl-5-hydroxy-6-methoxy-1,4-benzoquinol + S-Adenosyl-L-methionine → S-Adenosyl-L-homocysteine + H+ + Ubiquinol-8 in the cytoplasm. 3-Dimethylubiquinonol 3-methyltransferase (EC 2.1.1.64), no gene assigned. MetaNetX MNXR1632.
- 2-Octaprenylphenol + 2 ATP + 3 H2O + NAD+ → 2-Octaprenyl-6-hydroxyphenol + 2 ADP + 3 H+ + NADH + 2 phosphate in the cytoplasm. 2-Octaprenylphenol hydroxylase (anaerobic), no gene assigned. MetaNetX MNXR3981.
- chorismate ⇌ Isochorismate in the cytoplasm. isochorismate synthase (EC 5.4.99.6), encoded by HMPREF1024_RS25000 or HMPREF1024_RS18280 or HMPREF1024_RS25000. MetaNetX MNXR3070.
- 2-Oxoglutarate + H+ + Isochorismate → 2-Succinyl-5-enolpyruvyl-6-hydroxy-3-cyclohexene-1-carboxylate + CO2 in the cytoplasm. 2-succinyl-5-enolpyruvyl-6-hydroxy-3-cyclohexene-1-carboxylic-acid synthase (EC 2.2.1.9), encoded by HMPREF1024_RS24995. MetaNetX MNXR57284.
- 2-Succinyl-5-enolpyruvyl-6-hydroxy-3-cyclohexene-1-carboxylate → 2-Succinyl-6-hydroxy-2,4-cyclohexadiene-1-carboxylate + Pyruvate in the cytoplasm. 2-succinyl-6-hydroxy-2,4-cyclohexadiene-1-carboxylate synthase (EC 4.2.99.20), encoded by HMPREF1024_RS24990. MetaNetX MNXR57288.
- 2-Succinyl-6-hydroxy-2,4-cyclohexadiene-1-carboxylate → H2O + o-Succinylbenzoate in the cytoplasm. O-succinylbenzoate-CoA synthase (EC 4.2.1.-), encoded by HMPREF1024_RS24980. MetaNetX MNXR4945.
- ATP + CoA + o-Succinylbenzoate → AMP + Diphosphate + O-Succinylbenzoyl-CoA in the cytoplasm. o-succinylbenzoate-CoA ligase (EC 6.2.1.26), encoded by HMPREF1024_RS24975. MetaNetX MNXR4944.
- H+ + O-Succinylbenzoyl-CoA → 1,4-Dihydroxy-2-naphthoyl-CoA + H2O in the cytoplasm. 1,4-dihydroxy-2-naphthoyl-CoA synthase, encoded by HMPREF1024_RS24985.
- O-Succinylbenzoyl-CoA → CoA + 1,4-Dihydroxy-2-naphthoate in the cytoplasm. naphthoate synthase (EC 4.1.3.36), encoded by HMPREF1024_RS24985. MetaNetX MNXR3857.
- 1,4-Dihydroxy-2-naphthoate + H+ + all-trans-Octaprenyl diphosphate → 2-Demethylmenaquinol 8 + CO2 + Diphosphate in the cytoplasm. 1,4-dihydroxy-2-naphthoate octaprenyltransferase (EC 2.5.1.74), no gene assigned. MetaNetX MNXR55224.
- 2-Demethylmenaquinol 8 + S-Adenosyl-L-methionine → S-Adenosyl-L-homocysteine + H+ + Menaquinol 8 in the cytoplasm. S-adenosylmethione:2-demthylmenaquinole methyltransferase (menaquinone 8) (EC 2.1.1.163), no gene assigned. MetaNetX MNXR710.